Cofactor and Prosthetic Group Metabolism in an organism or community that the file does not name
Subsystem of SRR9275060.asm1 (Gibbons-Lab/2021_microbiome_course_data), a genome-scale metabolic model of an organism or community that the file does not name. It holds 21 reactions and 23 genes.
The model file names no subsystems; reactions are grouped by the subsystem or pathway that their identifiers have in BiGG, VMH, KEGG or MetaCyc, so a group may be only a fragment of its pathway.

1. GTP cyclohydrolase II (GTPCII_1)
   GTP + 3 H2O -> 2 5 Diamino 6 hydroxy 4 5 phosphoribosylamino pyrimidine + Formate + 2 H+ + Diphosphate  (cytosol)
   Genes: k141_110_20

2. ATP:GTP 3'-diphosphotransferase (GTPDPK_1), EC 2.7.6.5
   ATP + GTP -> AMP + Guanosine 3'-diphosphate 5'-triphosphate + H+  (cytosol)
   Genes: k141_111_93

3. 6-hydroxymethyl-dihydropterin pyrophosphokinase (HPPK2_1)
   6-hydroxymethyl dihydropterin + ATP -> 6-hydroxymethyl-dihydropterin pyrophosphate + AMP + H+  (cytosol)
   Genes: k141_99_288

4. Nucleotide phosphatase (NP1_1)
   Nicotinate D-ribonucleoside + Phosphate <-> Nicotinate + Alpha-D-Ribose 1-phosphate + H+  (cytosol)
   Genes: k141_122_30

5. Purine-nucleoside phosphorylase (PNP_1)
   Phosphate + N Ribosylnicotinamide <-> Nicotinamide + Alpha-D-Ribose 1-phosphate + H+  (cytosol)
   Genes: k141_122_30

6. Pantothenate synthase (PANTS_1)
   Beta-Alanine + ATP + (R)-Pantoate -> AMP + (R)-Pantothenate + Diphosphate + H+  (cytosol)
   Genes: k141_168_57

7. Pantothenate kinase (PNTK_1)
   ATP + (R)-Pantothenate -> D-4'-Phosphopantothenate + ADP + H+  (cytosol)
   Genes: k141_65_1

8. Phosphopantothenate-cysteine ligase (PPNCL2_1)
   D-4'-Phosphopantothenate + CTP + L-Cysteine -> N-((R)-4-Phosphopantothenoyl)-L-cysteine + CMP + Diphosphate + H+  (cytosol)
   Genes: k141_168_66

9. Pyridoxal kinase (PYDXK_1)
   ATP + Pyridoxal -> ADP + Pyridoxal 5'-phosphate + H+  (cytosol)
   Genes: k141_143_152

10. Riboflavin kinase (RBFK_1)
   ATP + Riboflavin C17H20N4O6 -> ADP + FMN C17H19N4O9P + H+  (cytosol)
   Genes: k141_37_3

11. FMN adenylyltransferase (FMNAT_1)
   ATP + FMN C17H19N4O9P + H+ -> FAD + Diphosphate  (cytosol)
   Genes: k141_37_3

12. Riboflavin synthase (RBFSa_1)
   4-(1-D-Ribitylamino)-5-aminouracil + 3,4-dihydroxy-2-butanone 4-phosphate -> 6,7-Dimethyl-8-(1-D-ribityl)lumazine + 2 H2O + Phosphate  (cytosol)
   Genes: k141_186_112

13. Staphyloferrin A Mediated Iron Acquisition (SMIA1)
   Fe2+ + Staphyloferrin A <-> Iron bound extracellular staphyloferrin A  (extracellular space)
   Genes: k141_3_7

14. Staphyloferrin B Mediated Iron Acquisition (SMIB1)
   Fe2+ + Staphyloferrin B <-> Iron bound extracellular staphyloferrin B  (extracellular space)
   Genes: k141_3_7

15. Superoxide dismutase (SPODM_1)
   2 Superoxide anion + 2 H+ -> Hydrogen peroxide + O2  (cytosol)
   Genes: k141_118_29

16. Hydrogen peroxide reductase (thioredoxin) (THIORDXi), EC 1.11.1.15, 1.11.1.16
   Hydrogen peroxide + Reduced thioredoxin -> 2 H2O + Oxidized thioredoxin  (cytosol)
   Genes: k141_111_118 or k141_147_64 or k141_48_45 or k141_93_29 or (k141_111_118 and k141_147_64) or (k141_111_118 and k141_48_45) or (k141_111_118 and k141_93_41) or (k141_147_64 and k141_48_45) or (k141_147_64 and k141_93_29) or (k141_93_29 and k141_93_41) or (k141_93_41 and k141_96_88) or (k141_111_118 and k141_147_63 and k141_147_64) or (k141_147_63 and k141_147_64 and k141_96_88)

17. Glycine-cleavage complex (GCCa_1)
   GcvH N6-(lipoyl)lysine + Glycine + H+ -> CO2 + S-Aminomethyldihydrolipoylprotein (gcvH)  (cytosol)
   Genes: k141_39_67 and k141_95_14

18. Glycine cleavage complex (GCCb_1)
   S-Aminomethyldihydrolipoylprotein (gcvH) + 5,6,7,8-Tetrahydrofolate -> Dihydrolipolprotein (gcvH) + 5,10-Methylenetetrahydrofolate + Ammonium  (cytosol)
   Genes: k141_65_10 and k141_95_14

19. Glycine-cleavage complex (GCCc_1)
   Dihydrolipolprotein (gcvH) + NAD+ <-> GcvH N6-(lipoyl)lysine + H+ + NADH  (cytosol)
   Genes: k141_95_14

20. GcvH-L complex ADP ribosylation (GCVHADPr)
   N-Lipoyl gcvh-L protein + NAD+ -> N-Lipoyl ADP-ribose gcvh-L protein + Nicotinamide  (cytosol)

21. GcvH-L complex reverse ADP ribosylation (GCVHRADPr)
   N-Lipoyl ADP-ribose gcvh-L protein + H2O -> ADPribose + N-Lipoyl gcvh-L protein + H+  (cytosol)
   Genes: k141_24_41

Genes: k141_37_3, k141_39_67, k141_95_14, k141_65_10, k141_24_41, k141_110_20, k141_111_93, k141_99_288, k141_122_30, k141_168_57, k141_65_1, k141_168_66, k141_143_152, k141_186_112, k141_3_7, k141_118_29, k141_111_118, k141_147_64, k141_48_45, k141_93_29, k141_93_41, k141_96_88, k141_147_63